Generated by homology with MetaCyc database (JunGeng/Microbiota-D3): peptidoglycan biosynthesis III (mycobacteria)
Organism: Bifidobacterium pseudocatenulatum DSM 20438 = JCM 1200 = LMG 10505
4 reactions and 3 genes.

reaction | equation | compartment | EC | gene rule | PMID
phospho-N-acetylmuramoyl-pentapeptide-transferase | UDP-N-acetyl-alpha-D-muramoyl-L-alanyl-gamma-D-glutamyl-meso-2,6-diaminopimeloyl-D-alanyl-D-alanine + trans,octacis-decaprenyl phosphate -> decaprenyl-diphospho-N-acetylmuramoyl-pentapeptide + UMP | system | - | mraY [WP_004220624.1] | -
UDP-N-acetylglucosamine--N-acetylmuramyl-(pentapeptide) pyrophosphoryl-decaprenol N-acetylglucosamine transferase | decaprenyl-diphospho-N-acetylmuramoyl-pentapeptide + UDP-N-acetyl-alpha-D-glucosamine -> decaprenyl-pyrophosphoryl-(N-acetylglucosamine)-N-acetylmuramyl-(pentapeptide) + H+ + UDP | system | 2.4.1.227 | murG [WP_033524071.1] | -
peptidoglycan glycosyltransferase | 2 decaprenyl-pyrophosphoryl-(N-acetylglucosamine)-N-acetylmuramyl-(pentapeptide) -> mono-trans,octa-cis-decaprenyl diphosphate + a peptidoglycan dimer (mycobacteria) + H+ | system | - | BBPC_RS07365 [WP_004221298.1] | -
peptidoglycan transglycosylase/D,D transpeptidase | 2 a peptidoglycan dimer (mycobacteria) + 4 H2O -> mono-trans,octa-cis-decaprenyl diphosphate + a peptidoglycan with D,D cross-links (mycobacteria) + 4 D-alanine + H+ | system | - | BBPC_RS07365 [WP_004221298.1] | 11555614